Miscellaneous in Mus musculus
Subsystem of Mus musculus (BaloniLab/iMiceBrain), a genome-scale metabolic model of Mus musculus. It holds 129 reactions and 114 genes.

1. R group phosphotase 1
   ATP + CoA + R Total → AMP + Diphosphate + R Total Coenzyme A  (cytoplasm)

2. R group phosphotase 3
   ATP + CoA + R Total 3 Position → AMP + Diphosphate + R Total 3 Coenzyme A  (cytoplasm)

3. Catalase A  peroxisomal, EC 1.11.1.21, 1.11.1.6
   2 Hydrogen Peroxide → Oxygen + 2 H2O  (peroxisome)
   Genes: Cat

4. Decaprenyl synthase, EC 2.5.1.91
   Farnesyl Diphosphate + 7 Isopentenyl Diphosphate → 7 Diphosphate + All Trans Decaprenyl Diphosphate  (cytoplasm)

5. HCO3 equilibration reaction, EC 4.2.1.1
   H2O + CO2 → H+ + Bicarbonate  (mitochondrion)
   Genes: Ca5a or Ca5b

6. Inorganic triphosphatase, EC 3.6.1.25
   H2O + Triphosphate → H+ + Orthophosphate + Diphosphate  (cytoplasm)

7. Inorganic diphosphatase, endoplasmic reticulum, EC 3.6.1.1
   H2O + Diphosphate → H+ + 2 Orthophosphate  (endoplasmic_reticulum)
   Genes: G6pc1 or G6pc3 or G6pc2

8. Peroxidase (multiple substrates), EC 1.11.1.21, 1.11.1.6, 1.11.1.7
   Hydrogen Peroxide + Methanol → 2 H2O + Formaldehyde  (cytoplasm)
   Genes: Epx or Prdx6

9. Alcohol dehydrogenase (methanol), EC 1.1.1.244
   NAD+ + Methanol ⇌ H+ + NADH + Formaldehyde  (cytoplasm)
   Genes: Adh1 or Adh7 or Adh6b or Adh5 or Adh4 or Adhfe1 or Ptgr3

10. Thioredoxin (ubiquinone 10) reductase (NADPH)
   H+ + NADPH + Ubiquinone-10 → NADP+ + Ubiquinol-10  (cytoplasm)
   Genes: Txnrd1

11. Thioredoxin (ubiquinone 10) reductase (NADH)
   H+ + NADH + Ubiquinone-10 → NAD+ + Ubiquinol-10  (cytoplasm)
   Genes: Txnrd1

12. Fe(II):oxygen oxidoreductase Porphyrin and chlorophyll metabolism EC:1.16.3.1
   4 H+ + 4 Iron (Fe2+) + Oxygen → 2 H2O + 4 Iron (Fe3+)  (extracellular)
   Genes: Cp or (Ftl1 and Fth1 and Cp) or Ftmt

13. Acetate:CoA ligase (AMP-forming) Pyruvate metabolism EC:6.2.1.1
   ATP + H+ + Acetate → Diphosphate + Acetyl Adenylate  (cytoplasm)
   Genes: Acss2 or Acss1

14. Acetyl adenylate:CoA ligase (AMP-forming) Pyruvate metabolism EC:6.2.1.1
   CoA + Acetyl Adenylate → H+ + Acetyl Coenzyme A + AMP  (cytoplasm)
   Genes: Acss2 or Acss1

15. Succinyl Coenzyme A:Glycine C-Succinyl-Transferase (Decarboxylating)
   Glycine + Succinyl Coenzyme A ⇌ CoA + 2-Amino-3-Oxoadipate  (mitochondrion)
   Genes: Alas1 or Alas2

16. Succinyl Coenzyme A:Glycine C-Succinyl-Transferase (Decarboxylating)
   H+ + 2-Amino-3-Oxoadipate ⇌ CO2 + 5-Amino-4-Oxopentanoate  (mitochondrion)
   Genes: Alas1 or Alas2

17. Glycerone phosphate phosphohydrolase (alkaline optimum) EC:3.1.3.1, EC 3.1.3.2
   H2O + Dihydroxyacetone Phosphate ⇌ Orthophosphate + Glycerone  (extracellular)
   Genes: Alpl

18. Glycerol:NADP+ oxidoreductase Glycerolipid metabolism EC:1.1.1.72 EC:1.1.1.2, EC 1.1.1.21, 1.1.1.372
   NADP+ + Glycerol → H+ + NADPH + D-Glyceraldehyde  (mitochondrion)
   Genes: Akr1b1 or Akr1a1

19. D-Glyceraldehyde:NAD+ oxidoreductase Glycerolipid metabolism EC:1.2.1.3
   H2O + NAD+ + D-Glyceraldehyde → 2 H+ + NADH + D-Glycerate  (mitochondrion)
   Genes: Aldh3a2 or Aldh2 or Aldh1b1 or Aldh9a1 or Aldh7a1

20. ATP:(R)-glycerate 3-phosphotransferase Glycine, serine and threonine metabolism EC:2.7.1.31
   ATP + D-Glycerate → H+ + ADP + 3-Phospho-D-Glycerate  (mitochondrion)
   Genes: Glyctk

21. Citrate hydro-lyase Citrate cycle (TCA cycle) / Glyoxylate and dicarboxylate metabolism EC:4.2.1.4
   Citrate ⇌ H2O + Cis-Aconitate  (mitochondrion)
   Genes: Aco2 or Aco1

22. Propanoate:CoA ligase (AMP-forming) Propanoate metabolism EC:6.2.1.1 EC:6.2.1.17
   H+ + ATP + Propionate → Diphosphate + Propinol Adenylate  (mitochondrion)
   Genes: Acss3 or Acss2 or Acss1

23. Propinol Adenylate:Coa Ligase (AMP-Forming)
   CoA + Propinol Adenylate → H+ + Propanoyl Coenzyme A + AMP  (mitochondrion)
   Genes: Acss3 or Acss2 or Acss1

24. Lactose 6-phosphate galactohydrolase Galactose metabolism EC:3.2.1.23
   H2O + Lactose-6P → Orthophosphate + Lactose  (extracellular)
   Genes: Glb1

25. Pyruvate:[dihydrolipoyllysine-residue acetyltransferase]-lipoyllysine 2-oxidoreductase (decarboxylating, acceptor-acetylating) EC:1.2.4.1
   H+ + Pyruvate + Lipoamide → CO2 + S-Acetyldihydrolipoamide  (mitochondrion)
   Genes: (Pdha1 and Pdhb) or Pdha2

26. Acetyl-CoA:enzyme N6-(dihydrolipoyl)lysine S-acetyltransferase Glycolysis / Gluconeogenesis / Alanine and aspartate metabolism / Pyruvate metabolism EC:2.3.1.12, EC 2.3.1.168
   CoA + S-Acetyldihydrolipoamide → Acetyl Coenzyme A + Dihydrolipoamide  (mitochondrion)
   Genes: Dlat

27. 3-methyl-2-oxobutanoate:[dihydrolipoyllysine-residue (2-methylpropanoyl)transferase] lipoyllysine 2-oxidoreductase (decarboxylating, acceptor-2-methylpropanoylating) EC:1.2.4.4
   H+ + 3-Methyl-2-Oxobutanoate + Lipoamide → CO2 + S-(2-Methylpropanoyl)-Dihydrolipoamide  (mitochondrion)
   Genes: Bckdha and Bckdhb and Tmem91

28. 4-methyl-2-oxopentanoate:[dihydrolipoyllysine-residue (2-methylpropanoyl)transferase] lipoyllysine 2-oxidoreductase (decarboxylating, acceptor-2-methylpropanoylating) EC:1.2.4.4
   H+ + 4-Methyl-2-Oxopentanoate + Lipoamide → CO2 + S-(3-Methylbutanoyl)-Dihydrolipoamide  (mitochondrion)
   Genes: Bckdha and Bckdhb and Tmem91

29. 3-methylbutanoyl-CoA:enzyme N6-(dihydrolipoyl)lysine S-(3-methylbutanoyl)transferase Valine, leucine and isoleucine degradation EC:2.3.1.168
   CoA + S-(3-Methylbutanoyl)-Dihydrolipoamide → Isovaleryl Coenzyme A + Dihydrolipoamide  (mitochondrion)
   Genes: Dbt

30. Isomaltose 6-Alpha-D-Glucanohydrolase
   H2O + Isomaltose, Brachiose ⇌ 2 D-Glucose  (extracellular)
   Genes: Sis

31. ATP:Sedoheptulose 7-phosphate 1-phosphotransferase EC:2.7.1.11
   ATP + Sedoheptulose 7-Phosphate ⇌ ADP + H+ + Sedoheptulose 1,7-Bisphosphate  (cytoplasm)
   Genes: Pfkl

32. Sedoheptulose 1,7-bisphosphate D-glyceraldehyde-3-phosphate-lyase Carbon fixation EC:4.1.2.13
   Sedoheptulose 1,7-Bisphosphate ⇌ Dihydroxyacetone Phosphate + D-Erythrose 4-Phosphate  (cytoplasm)
   Genes: Aldoc or Aldob or Aldoa

33. UTP:Sedoheptulose 7-phosphate 1-phosphotransferase EC:2.7.1.11
   Uridine-5'-TrIphosphate + Sedoheptulose 7-Phosphate ⇌ H+ + Uridine Diphosphate + Sedoheptulose 1,7-Bisphosphate  (cytoplasm)
   Genes: Pfkl

34. Isocitrate:NADP+ oxidoreductase (decarboxylating) Citrate cycle (TCA cycle) EC:1.1.1.42
   NADP+ + Isocitric Acid → H+ + NADPH + Oxalosuccinate  (mitochondrion)
   Genes: Idh1 or Idh2

35. Oxalosuccinate:NADP+ oxidoreductase (decarboxylating) Citrate cycle (TCA cycle) EC:1.1.1.42
   H+ + Oxalosuccinate → 2-Oxoglutarate + CO2  (mitochondrion)
   Genes: (Idh3g and Idh3b and Idh3a) or Idh1 or Idh2

36. EC:1.1.1.42
   NAD+ + Isocitric Acid ⇌ H+ + NADH + Oxalosuccinate  (mitochondrion)
   Genes: (Idh3g and Idh3b and Idh3a) or Idh1 or Idh2

37. Isocitrate:NADP+ oxidoreductase (decarboxylating) Citrate cycle (TCA cycle) EC:1.1.1.42
   NADP+ + Isocitric Acid ⇌ H+ + NADPH + Oxalosuccinate  (peroxisome)
   Genes: Idh1 or Idh2

38. Oxalosuccinate:NADP+ oxidoreductase (decarboxylating) Citrate cycle (TCA cycle) EC:1.1.1.42
   H+ + Oxalosuccinate → 2-Oxoglutarate + CO2  (peroxisome)
   Genes: Idh1 or Idh2

39. Isocitrate hydro-lyase Citrate cycle (TCA cycle) / Glyoxylate and dicarboxylate metabolism EC:4.2.1.3
   Isocitric Acid → H2O + Cis-Aconitate  (mitochondrion)
   Genes: Aco2 or Aco1

40. 2-Oxoadipate:lipoamde 2-oxidoreductase(decarboxylating and acceptor-succinylating) Lysine degradation EC:1.2.4.2
   H+ + 2-Oxoadipate + Lipoamide → CO2 + S-Glutaryldihydrolipoamide  (mitochondrion)
   Genes: Ogdh

41. Glutaryl-CoA:dihydrolipoamide S-succinyltransferase Lysine degradation EC:2.3.1.61
   CoA + S-Glutaryldihydrolipoamide → Glutaryl Coenzyme A + Dihydrolipoamide  (mitochondrion)
   Genes: Dlst

42. Phenylacetaldehyde:NAD+ oxidoreductase Phenylalanine metabolism / Styrene degradation EC:1.2.1.5 EC:1.2.1.39
   H2O + NAD+ + Phenylacetaldehyde → 2 H+ + NADH + Phenylacetate  (mitochondrion)
   Genes: Aldh3b1 or Aldh3a1 or Aldh3b3 or Aldh3b2 or Aldh1a3

43. Aldehyde:NADP+ oxidoreductase Phenylalanine metabolism EC:1.2.1.5, EC 1.2.1.19
   H2O + NADP+ + Phenylacetaldehyde → 2 H+ + NADPH + Phenylacetate  (mitochondrion)
   Genes: Aldh3b1 or Aldh3a1 or Aldh3b3 or Aldh3b2 or Aldh1a3

44. 4-Nitrophenyl phosphate phosphohydrolase gamma-Hexachlorocyclohexane degradation EC:3.1.3.2 EC:3.1.3.41 EC:3.1.3.1
   H2O + 4-Nitrophenyl-Phosphate ⇌ 4-Nitrophenolate + Orthophosphate  (extracellular)
   Genes: Alpl

45. CTP:D-Tagatose 6-phosphate 1-phosphotransferase Galactose metabolism EC:2.7.1.11
   Cytidine-5'-Triphosphate + D-Tagatofuranose 6-Phosphate ⇌ H+ + Cytidine-5'-DIphosphate + D-Tagatofuranose 1,6-Bisphosphate  (cytoplasm)
   Genes: Pfkl

46. ITP:D-Tagatose 6-phosphate 1-phosphotransferase Galactose metabolism EC:2.7.1.11
   Iinosine-5'-Triphosphate + D-Tagatofuranose 6-Phosphate ⇌ H+ + Inosine-5'-Diphosphate + D-Tagatofuranose 1,6-Bisphosphate  (cytoplasm)
   Genes: Pfkl

47. Galactosylglycerol galactohydrolase Galactose metabolism EC:3.2.1.22 EC:3.2.1.23
   H2O + Galactosylglycerol ⇌ D-Galactose + Glycerol  (extracellular)
   Genes: Gla

48. (S)-Methylmalonate semialdehyde:NAD+ oxidoreductase Valine, leucine and isoleucine degradation EC:1.2.1.3
   H2O + NAD+ + 2-Methyl-3-Oxopropanoate ⇌ 2 H+ + NADH + Methylmalonate  (cytoplasm)
   Genes: Aldh3a2 or Aldh2 or Aldh1b1 or Aldh9a1 or Aldh7a1

49. (5-Glutamyl)-peptide:amino-acid 5-glutamyltransferase Cyanoamino acid metabolism EC:2.3.2.2
   H+ + L-Glutamate + L-3-Cyanoalanine → H2O + Gamma-Glutamyl-Beta-Cyanoalanine  (extracellular)
   Genes: Ggt5 or Ggt1 or Ggt7 or Ggt6 or ((Ggt5 or Ggt1 or Ggt7 or Ggt6) and Ggt1)

50. (5-Glutamyl)-Peptide:Amino-Acid 5-Glutamyltransferase Cyanoamino Acid Metabolism
   2 H+ + L-Glutamate + L-3-Cyanoalanine → H2O + Gamma-Glutamyl-3-Aminopropiononitrile + CO2  (extracellular)
   Genes: Ggt5 or Ggt1 or Ggt7 or Ggt6 or ((Ggt5 or Ggt1 or Ggt7 or Ggt6) and Ggt1)

51. (S)-3-Methyl-2-oxopentanoate:[dihydrolipoyllysine-residue (2-methylpropanoyl)transferase] lipoyllysine 2-oxidoreductase (decarboxylating, acceptor-2-methylpropanoylating) EC:1.2.4.4
   H+ + 3-Methyl-2-Oxopentanoate + Lipoamide → CO2 + S-(2-Methylbutanoyl)-Dihydrolipoamide  (mitochondrion)
   Genes: Bckdha and Bckdhb and Tmem91

52. (S)-2-methylbutanoyl-CoA:enzyme N6-(dihydrolipoyl)lysine S-(2-methylbutanoyl)transferase Valine, leucine and isoleucine degradation EC:2.3.1.168
   CoA + S-(2-Methylbutanoyl)-Dihydrolipoamide → 2-Methylbutanoyl Coenzyme A + Dihydrolipoamide  (mitochondrion)
   Genes: Dbt

53. 2-Amino-4-hydroxy-6-(erythro-1,2,3-trihydroxypropyl) dihydropteridine triphosphate phosphohydrolase (alkaline optimum) Folate biosynthesis EC:3.1.3.1
   3 H2O + 7,8-Dihydroneopterin 3-Triphosphate ⇌ 2 H+ + 3 Orthophosphate + Dihydroneopterin  (extracellular)
   Genes: Alpl

54. (S)-3-Hydroxyhexadecanoyl Coenzyme A Hydro-Lyase
   H2O + Trans-Hexadec-2-Enoyl Coenzyme A → 3S-Hydroxyhexadecanoyl Coenzyme A  (mitochondrion)
   Genes: Hadha and Ehhadh and Echs1

55. 3-Ketolactose galactohydrolase Galactose metabolism EC:3.2.1.23
   H2O + 3-Ketolactose → D-Glucose + 3-Keto-Beta-D-Galactose  (extracellular)
   Genes: Glb1

56. 3,4-Dihydroxymandelaldehyde:NAD+ oxidoreductase Tyrosine metabolism EC:1.2.1.5
   H2O + NAD+ + 3,4-Dihydroxymandelaldehyde ⇌ 2 H+ + NADH + 3,4-Dihydroxymandelate  (mitochondrion)
   Genes: Aldh3b1 or Aldh3a1 or Aldh3b3 or Aldh3b2 or Aldh1a3

57. 3,4-Dihydroxymandelaldehyde:NADP+ oxidoreductase Tyrosine metabolism EC:1.2.1.5
   H2O + NADP+ + 3,4-Dihydroxymandelaldehyde → 2 H+ + NADPH + 3,4-Dihydroxymandelate  (mitochondrion)
   Genes: Aldh3b1 or Aldh3a1 or Aldh3b3 or Aldh3b2 or Aldh1a3

58. 3-Methoxy-4-hydroxyphenylacetaldehyde:NAD+ oxidoreductase Tyrosine metabolism EC:1.2.1.5
   H2O + NAD+ + (4-Hydroxy-3-Methoxyphenyl)Acetaldehyde ⇌ 2 H+ + NADH + Homovanillate  (mitochondrion)
   Genes: Aldh3b1 or Aldh3a1 or Aldh3b3 or Aldh3b2 or Aldh1a3

59. 3-Methoxy-4-hydroxyphenylacetaldehyde:NADP+ oxidoreductase Tyrosine metabolism EC:1.2.1.5
   H2O + NADP+ + (4-Hydroxy-3-Methoxyphenyl)Acetaldehyde → 2 H+ + NADPH + Homovanillate  (mitochondrion)
   Genes: Aldh3b1 or Aldh3a1 or Aldh3b3 or Aldh3b2 or Aldh1a3

60. 3-Methoxy-4-hydroxyphenylglycolaldehyde:NAD+ oxidoreductase Tyrosine metabolism EC:1.2.1.5
   H2O + NAD+ + 3-Methoxy-4-Hydroxyphenylglycolaldehyde ⇌ 2 H+ + NADH + 3-Methoxy-4-Hydroxymandelate  (mitochondrion)
   Genes: Aldh3b1 or Aldh3a1 or Aldh3b3 or Aldh3b2 or Aldh1a3

61. 3-Methoxy-4-hydroxyphenylglycolaldehyde:NADP+ oxidoreductase Tyrosine metabolism EC:1.2.1.5
   H2O + NADP+ + 3-Methoxy-4-Hydroxyphenylglycolaldehyde → 2 H+ + NADPH + 3-Methoxy-4-Hydroxymandelate  (mitochondrion)
   Genes: Aldh3b1 or Aldh3a1 or Aldh3b3 or Aldh3b2 or Aldh1a3

62. Uroporphyrinogen I carboxy-lyase Porphyrin and chlorophyll metabolism EC:4.1.1.37
   4 H+ + Uroporphyrinogeni ⇌ Coproporphyrinogen I + 4 CO2  (extracellular)
   Genes: Urod

63. 3-Hydroxy-2-Methylpropanoyl Coenzyme A Hydrolase
   H2O + 3-Hydroxyisobutyryl Coenzyme A → H+ + CoA + 3-Hydroxy-2-Methylpropanoate  (mitochondrion)
   Genes: Hibch

64. Spontaneous reaction
   H2O + Thiosulfate → 2 H+ + Sulfate + Hydrosulfide  (cytoplasm)

65. Citrate oxaloacetate-lyase ((pro-3S)-CH2COO- -->acetate) Citrate cycle (TCA cycle) EC:4.1.3.6
   Citrate → Acetate + Oxaloacetate  (mitochondrion)

66. Methylsterol Monooxygenase
   H+ + NADPH + 14-Demethyllanosterol + 2 Oxygen → NADP+ + 4Alpha-Methylzymosterol-4-Carboxylate + 2 H2O  (endoplasmic_reticulum)

67. Hydroxysteroid (17-Beta) Dehydrogenase 7
   3 H+ + NADP+ + 3-Keto-4-Methylzymosterol ⇌ NADPH + 4Alpha-Methylzymosterol  (endoplasmic_reticulum)
   Genes: Hsd17b7

68. S-(hydroxymethyl)glutathione dehydrogenase Methane metabolism EC:1.1.1.284
   NAD+ + Hydroxymethylglutathione ⇌ H+ + NADH + S-Formylglutathionate  (cytoplasm)
   Genes: Adh5

69. Amylo-1,6-glucosidase, 4-alpha-glucanotransferase EC:3.2.1.33
   D-Glucose + Glycogen, Structure 3 (Glycogenin-7[1,4-Glc]) → H2O + Glycogenin-G7G1  (cytoplasm)
   Genes: Agl

70. Amylo-1,6-glucosidase, 4-alpha-glucanotransferase EC:2.4.1.25
   Glycogenin-G7G1 → Phosphorylase-Limit Dextrin (Glycogenin-1,6{4[1,4-Glc], 4[1,4-Glc]})  (cytoplasm)
   Genes: Agl

71. D-Galactosyl-N-acetyl-D-galactosaminyl-(N-acetylneuraminyl)-D- galactosyl-D-glucosylceramide galactohydrolase EC:3.2.1.23
   H2O + Gm1-Pool → D-Galactose + Gm2-Pool  (extracellular)
   Genes: Glb1

72. HCO3 equilibration reaction, extracellular, EC 4.2.1.1
   H2O + CO2 ⇌ H+ + Bicarbonate  (extracellular)
   Genes: Ca12 or Ca2 or Ca9 or Ca14 or Ca6 or Ca1 or Ca4 or Ca7 or Ca8 or Ca13

73. Acyl-CoA Oxidase
   Butanoyl Coenzyme A + Ubiquinone-10 → Crotonoyl Coenzyme A + Ubiquinol-10  (mitochondrion)
   Genes: Acox3 or Acox1

74. Peroxidase
   3 Hydrogen Peroxide + 2 Cyanosulfurous Acid Anion → 6 H+ + 2 H2O + 2 Sulfite + 2 Cyanate  (extracellular)
   Genes: Lpo

75. Cyanide sulfurtransferase, mitochondrial, EC 2.8.1.1
   Hydrogen Cyanide + Thiosulfate ⇌ H+ + Sulfite + Thiocyanate  (mitochondrion)
   Genes: Tst

76. 2',3'-Cyclic-Nucleotide 3'-Phosphodiesterase, EC 3.1.4.16
   H2O + 2,3-Cyclic Uridine-5'-Monophosphate ⇌ H+ + 3-Uridine-5'-Monophosphate  (extracellular)
   Genes: Cnp

77. 3Alpha-Hydroxysteroid 3-Dehydrogenase (Si-Specific), EC 1.1
   H+ + NADH + 5Alpha-Pregnane-3,20-Dione ⇌ NAD+ + Allopregnanolone  (cytoplasm)

78. Steroid 21-Monooxygenase
   Oxygen + H+ + NADH + Allopregnanolone → H2O + NAD+ + 21-Hydroxyallopregnanolone  (cytoplasm)

79. Carboxypeptidase A
   H2O + Kinetensin ⇌ L-Leucine + Kinetensin 1-8  (extracellular)
   Genes: Cpa1 or Cpa2 or Cpa6 or Cpa5

80. Carboxypeptidase A
   H2O + Neuromedin N ⇌ L-Leucine + Neuromedin N (1-4)  (extracellular)
   Genes: Cpa1 or Cpa2 or Cpa6 or Cpa5

81. Peptidyl-Dipeptidase A
   H2O + N-Acetyl-Seryl-Aspartyl-Lysyl-Proline ⇌ N-Acetyl-Seryl-Aspartate + Lysyl-Proline  (extracellular)
   Genes: Ace or Ace2

82. Peroxidase
   H+ + Hypochlorous Acid + Nitrite ⇌ H2O + Nitryl Chloride  (extracellular)
   Genes: Lpo

83. NADPH:Quinone Reductase
   H+ + NADPH + Dopaminochrome ⇌ NADP+ + Leukoaminochrome  (cytoplasm)

84. Beta-Glucuronidase
   H2O + Gama-Cehc-Glucuronide ⇌ H+ + D-Glucuronate + Gama-Carboxyethyl-Hydroxychroman  (cytoplasm)
   Genes: Kl

85. Beta-Glucuronidase
   H2O + Alpha-Cehc-Glucuronide ⇌ H+ + D-Glucuronate + 3'-Carboxy-Alpha-Chromanol  (cytoplasm)
   Genes: Kl

86. Glucuronosyltransferase
   Uridine-5'-Diphosphate-Glucuronate + 3'-Carboxy-Alpha-Chromanol → Uridine Diphosphate + Alpha-Cehc-Glucuronide  (cytoplasm)
   Genes: Ugt1a1

87. Beta-Glucuronidase
   H2O + Gama-Cehc-Glucuronide ⇌ H+ + Gama-Carboxyethyl-Hydroxychroman + D-Glucuronate  (extracellular)
   Genes: Kl

88. Beta-Glucuronidase
   H2O + Alpha-Cehc-Glucuronide ⇌ H+ + D-Glucuronate + 3'-Carboxy-Alpha-Chromanol  (extracellular)
   Genes: Kl

89. P-Cresol Sulfate Formation from P-Cresol
   3'-Phosphoadenylyl Sulfate + P-Cresol → Adenosine 3,5-Bismonophosphate + P-Cresol Sulfate  (cytoplasm)
   Genes: Sult1a1

90. HCO3 equilibration reaction, EC 4.2.1.1
   H2O + CO2 ⇌ H+ + Bicarbonate  (cytoplasm)
   Genes: Ca3 or Ca12 or Ca13 or Ca4 or Ca7 or Ca14 or Ca1 or Ca9 or Ca2 or Ca6

91. Propanoate:CoA ligase (AMP-forming) Propanoate metabolism EC:6.2.1.1 EC:6.2.1.17
   ATP + H+ + Propionate → Diphosphate + Propinol Adenylate  (cytoplasm)
   Genes: Acss3 or Acss2 or Acss1

92. Propinol Adenylate:Coa Ligase (AMP-Forming) Ec:6.2.1.17 Ec:6.2.1.1
   CoA + Propinol Adenylate → H+ + AMP + Propanoyl Coenzyme A  (cytoplasm)
   Genes: Acss3 or Acss2 or Acss1

93. Isocitrate:NADP+ oxidoreductase (decarboxylating) Citrate cycle (TCA cycle) EC:1.1.1.42
   NADP+ + Isocitric Acid ⇌ H+ + NADPH + Oxalosuccinate  (cytoplasm)
   Genes: Idh1 or Idh2

94. Oxalosuccinate:NADP+ oxidoreductase (decarboxylating) Citrate cycle (TCA cycle) EC:1.1.1.42
   H+ + Oxalosuccinate → 2-Oxoglutarate + CO2  (cytoplasm)
   Genes: Idh1

95. D-Glyceraldehyde dehydrogenase, EC 1.2.1.3
   H2O + NAD+ + D-Glyceraldehyde ⇌ 2 H+ + NADH + D-Glycerate  (cytoplasm)
   Genes: Aldh3a2 or Aldh2 or Aldh1b1 or Aldh9a1 or Aldh7a1

96. Glycerate kinase, EC 2.7.1.31
   ATP + D-Glycerate → ADP + H+ + 3-Phospho-D-Glycerate  (cytoplasm)
   Genes: Glyctk

97. Transport of De-Fuc Form of Pa6, Lysosomal
   De-Fuc Form Of Pa6 (Wo Peptide Linkage) [cytoplasm] ⇌ De-Fuc Form Of Pa6 (Wo Peptide Linkage) [lysosome]

98. Carboxylesterase
   H2O + Cocaine → H+ + Benzoate + Ecgoninium Methyl Ester  (cytoplasm)
   Genes: Ces5a or Ces3b or Ces3a or Ces2h or Ces1d

99. NADH:Ferricytochrome-B5 Oxidoreductase
   NADH + 2 Ferricytochrome B5 → H+ + NAD+ + 2 Ferrocytochrome B5  (cytoplasm)
   Genes: Cyb5r3 or Cyb5r1 or Cyb5r2

100. Steroyl Coenzyme A, Hydrogen-Donor:Oxygen Oxidoreductase Polyunsaturated Fatty Acid Biosynthesis
   Oxygen + 2 H+ + Palmitoyl Coenzyme A (N-C16:0 Coenzyme A) + 2 Ferrocytochrome B5 → 2 H2O + Palmitoleyl Coenzyme A + 2 Ferricytochrome B5  (cytoplasm)
   Genes: Scd1 or Gm8091

101. Steroyl Coenzyme A, Hydrogen-Donor:Oxygen Oxidoreductase Polyunsaturated Fatty Acid Biosynthesis
   Oxygen + 2 H+ + Stearoyl Coenzyme A (N-C18:0 Coenzyme A) + 2 Ferrocytochrome B5 → 2 H2O + Octadecenoyl Coenzyme A (N-C18:1 Coenzyme A) + 2 Ferricytochrome B5  (cytoplasm)
   Genes: Scd1 or Gm8091

102. L-Histidine:4-Aminobutanoate Ligase (AMP-Forming)
   ATP + 4-Aminobutanoate + L-Histidine → 2 H+ + AMP + Diphosphate + Homocarnosine  (cytoplasm)
   Genes: Carns1

103. Alpha-Aminobutyryl Histidine Hydrolase
   H2O + H+ + Homocarnosine → 4-Aminobutanoate + L-Histidine  (cytoplasm)

104. EC:2.3.1.26
   Cholesterol + Palmitoyl Coenzyme A (N-C16:0 Coenzyme A) → CoA + Cholest-5-En-3Beta-Yl Hexadecanoate  (endoplasmic_reticulum)
   Genes: Soat1 or Soat2

105. EC:3.1.1.13
   H2O + Cholest-5-En-3Beta-Yl Hexadecanoate → H+ + Cholesterol + Hexadecanoate (N-C16:0)  (endoplasmic_reticulum)
   Genes: Lipa or Cel

106. EC:2.3.1.26
   Cholesterol + Trans-Hexadec-2-Enoyl Coenzyme A → CoA + Cholest-5-En-3Beta-Yl (9Z-Hexadecenoate)  (endoplasmic_reticulum)
   Genes: Soat1 or Soat2

107. EC:3.1.1.13
   H2O + Cholest-5-En-3Beta-Yl (9Z-Hexadecenoate) → H+ + Cholesterol + Hexadecenoate (N-C16:1)  (endoplasmic_reticulum)
   Genes: Lipa or Cel

108. Sterol O-Acyltransferase
   Cholesterol + Stearoyl Coenzyme A (N-C18:0 Coenzyme A) → CoA + Cholest-5-En-3Beta-Yl Octadecanoate  (endoplasmic_reticulum)
   Genes: Soat1 or Soat2

109. Sterol Esterase
   H2O + Cholest-5-En-3Beta-Yl Octadecanoate → H+ + Cholesterol + Octadecanoate (N-C18:0)  (endoplasmic_reticulum)
   Genes: Lipa or Cel

110. EC:2.3.1.26
   Cholesterol + Octadecenoyl Coenzyme A (N-C18:1 Coenzyme A) → CoA + Cholest-5-En-3B-Yl (9Z-Octadecenoate)  (endoplasmic_reticulum)
   Genes: Soat1 or Soat2

111. EC:3.1.1.13
   H2O + Cholest-5-En-3B-Yl (9Z-Octadecenoate) → H+ + Cholesterol + Octadecenoate (N-C18:1)  (endoplasmic_reticulum)
   Genes: Lipa or Cel

112. EC:2.3.1.26
   Cholesterol + Linoleic Coenzyme A → CoA + Cholest-5-En-3Beta-Yl (9Z,12Z-Octadecadienoate)  (endoplasmic_reticulum)
   Genes: Soat1 or Soat2

113. EC:3.1.1.13
   H2O + Cholest-5-En-3Beta-Yl (9Z,12Z-Octadecadienoate) → H+ + Cholesterol + Linoleate  (endoplasmic_reticulum)
   Genes: Lipa or Cel

114. EC:2.3.1.26
   Cholesterol + Gamma-Linolenoyl Coenzyme A → CoA + Cholest-5-En-3Beta-Yl (9Z,12Z,15Z-Octadecatrienoate)  (endoplasmic_reticulum)
   Genes: Soat1 or Soat2

115. EC:3.1.1.13
   H2O + Cholest-5-En-3Beta-Yl (9Z,12Z,15Z-Octadecatrienoate) → H+ + Cholesterol + Alpha-Linolenate  (endoplasmic_reticulum)
   Genes: Lipa or Cel

116. EC:2.3.1.26
   Cholesterol + Gamma-Linolenoyl Coenzyme A → CoA + Cholesterol-Ester-Gamma-Lin  (endoplasmic_reticulum)
   Genes: Soat1 or Soat2

117. EC:3.1.1.13
   H2O + Cholesterol-Ester-Gamma-Lin → H+ + Cholesterol + Gamma-Linolenate  (endoplasmic_reticulum)
   Genes: Lipa or Cel

118. EC:2.3.1.26
   Cholesterol + Arachidonoyl Coenzyme A → CoA + Cholest-5-En-3Beta-Yl (5Z,8Z,11Z,14Z-Eicosatetraenoate)  (endoplasmic_reticulum)
   Genes: Soat1 or Soat2

119. EC:3.1.1.13
   H2O + Cholest-5-En-3Beta-Yl (5Z,8Z,11Z,14Z-Eicosatetraenoate) → Arachidonate + H+ + Cholesterol  (endoplasmic_reticulum)
   Genes: Lipa or Cel

Boundary reactions, extracellular, both ways: 1-Phosphatidyl-1D-Myo-Inositol; 5-S-Glutathionyl-L-Dopa; 5-S-Cysteinylglycine Dopa; Galactosyl Glucosyl Ceramide; Gibberellin A1; Ganglioside Gm1; N-Acetyl-Beta-D-Galactosaminyl-(1->4)-[Alpha-N-Acetylneuraminosyl-(2->3)]-Beta-D-Galactosyl-Beta-D-Glucosyl-(1<->1)-Ceramide Anion; Gm1B; Gd1B; Gt1B.